P3_A3 (Mvgnu/glyclact): Membrane Lipid Metabolism
Organism: an organism or community that the file does not name
22 reactions and 13 genes.
The model file names no subsystems; reactions are grouped by the subsystem or pathway that their identifiers have in BiGG, VMH, KEGG or MetaCyc, so a group may be only a fragment of its pathway.

1. 3-ketoacyl-CoA thiolase
   3-Oxodecanoyl-CoA + CoA -> Acetyl-CoA + Octanoyl-CoA (n-C8:0CoA)  (cytosol)

2. Acetyl-CoA C-acetyltransferase, EC 2.3.1.9
   2 Acetyl-CoA <-> Acetoacetyl-CoA + CoA  (cytosol)
   Genes: AGLDBDBL_02238 or AGLDBDBL_02546 or AGLDBDBL_02754
   Rhea 21036, 21037; KEGG R00238; MetaNetX MNXR95194

3. Acetyl-CoA C-acyltransferase (decanoyl-CoA) (r), EC 2.3.1.9
   Acetyl-CoA + Decanoyl-CoA (n-C10:0CoA) <-> 3-Oxododecanoyl-CoA + CoA  (cytosol)
   Genes: AGLDBDBL_02546 or AGLDBDBL_02754
   MetaNetX MNXR95199

4. 3-hydroxyacyl-CoA dehydrogenase (3-oxododecanoyl-CoA), EC 1.1.1.211, 1.1.1.35
   3-Oxododecanoyl-CoA + H+ + NADH <-> (S)-3-Hydroxydodecanoyl-CoA + NAD+  (cytosol)
   Genes: AGLDBDBL_02753
   Rhea 31179, 31180; KEGG R04741; MetaNetX MNXR100546

5. Acetyl-CoA C-acyltransferase (tetradecanoyl-CoA) (r), EC 2.3.1.155, 2.3.1.16, 2.3.1.9
   Acetyl-CoA + Tetradecanoyl-CoA (n-C14:0CoA) <-> 3-Oxohexadecanoyl-CoA + CoA  (cytosol)
   Rhea 18161, 18162; KEGG R03991; MetaNetX MNXR95203

6. 3-hydroxyacyl-CoA dehydrogenase (3-oxohexadecanoyl-CoA), EC 1.1.1.211, 1.1.1.35
   3-Oxohexadecanoyl-CoA + H+ + NADH <-> (S)-3-Hydroxyhexadecanoyl-CoA + NAD+  (cytosol)
   Genes: AGLDBDBL_02753
   Rhea 31159, 31160; KEGG R04737; MetaNetX MNXR100548

7. 3-hydroxyacyl-CoA dehydratase (3-hydroxyhexadecanoyl-CoA), EC 4.2.1.17, 4.2.1.74
   (S)-3-Hydroxyhexadecanoyl-CoA <-> H2O + Trans-Hexadec-2-enoyl-CoA  (cytosol)
   Genes: AGLDBDBL_00820
   Rhea 31163, 31164; KEGG R04738; MetaNetX MNXR97892

8. 3-cis-2-trans-enoyl-CoA isomerase, EC 5.3.3.8
   Hexadecenoyl-CoA (n-C16:1CoA) <-> Trans-Hexadec-2-enoyl-CoA  (cytosol)
   MetaNetX MNXR96941

9. Acetyl-CoA carboxylase, EC 6.4.1.2
   Acetyl-CoA + ATP + Bicarbonate -> ADP + H+ + Malonyl CoA + Phosphate  (cytosol)
   Genes: AGLDBDBL_01059 or (AGLDBDBL_00969 and AGLDBDBL_00970 and AGLDBDBL_01060 and AGLDBDBL_01894 and AGLDBDBL_01895)
   Rhea 11308, 11309; KEGG R00742; MetaNetX MNXR95219

10. Malonyl-CoA-ACP transacylase, EC 2.3.1.-, 2.3.1.0, 2.3.1.39, 2.3.1.85, 2.3.1.86
   Acyl carrier protein + Malonyl CoA <-> CoA + Malonyl-[acyl-carrier protein]  (cytosol)
   Genes: AGLDBDBL_00654
   KEGG R01626; MetaNetX MNXR101421

11. Acetyl-CoA:oxalate CoA-transferase
   Acetyl-CoA + Oxalate <-> Acetate + Oxalyl-CoA  (cytosol)
   Genes: AGLDBDBL_02741

12. Acyl-CoA dehydrogenase (octanoyl-CoA), EC 1.3.3.6, 1.3.8.7, 1.3.8.8, 1.3.99.-, 1.3.99.3
   FAD + Octanoyl-CoA (n-C8:0CoA) <-> FADH2 + Trans-Oct-2-enoyl-CoA  (cytosol)
   Rhea 30943, 30944; KEGG R03777; MetaNetX MNXR95304

13. 3-hydroxyacyl-CoA dehydratase (3-hydroxyoctanoyl-CoA), EC 4.2.1.17, 4.2.1.74
   (S)-3-Hydroxyoctanoyl-CoA <-> H2O + Trans-Oct-2-enoyl-CoA  (cytosol)
   Genes: AGLDBDBL_00820
   Rhea 31199, 31200; KEGG R04746; MetaNetX MNXR97888

14. Acyl-CoA dehydrogenase (butanoyl-CoA), EC 1.3.3.6, 1.3.8.1, 1.3.8.7, 1.3.99.-, 1.3.99.3
   Butanoyl-CoA + FAD -> Crotonoyl-CoA + FADH2  (cytosol)
   Rhea 24004, 24005; KEGG R01175; MetaNetX MNXR95302

15. 3-cis-2-trans-enoyl-CoA isomerase, EC 5.3.3.8
   Tetradecenoyl-CoA (n-C14:1CoA) <-> Trans-Tetradec-2-enoyl-CoA  (cytosol)
   MetaNetX MNXR96940

16. 3-hydroxyacyl-CoA dehydratase (3-hydroxytetradecanoyl-CoA), EC 4.2.1.17, 4.2.1.74
   (S)-3-Hydroxytetradecanoyl-CoA <-> H2O + Trans-Tetradec-2-enoyl-CoA  (cytosol)
   Genes: AGLDBDBL_00820
   Rhea 31171, 31172; KEGG R04740; MetaNetX MNXR97891

17. 3-hydroxyacyl-CoA dehydrogenase (3-oxohexanoyl-CoA), EC 1.1.1.211, 1.1.1.35
   3-Oxohexanoyl-CoA + H+ + NADH <-> (S)-3-Hydroxyhexanoyl-CoA + NAD+  (cytosol)
   Genes: AGLDBDBL_02753
   Rhea 31143, 31144; KEGG R04748; MetaNetX MNXR100543

18. 3-hydroxyacyl-CoA dehydratase (3-hydroxyhexanoyl-CoA), EC 4.2.1.17, 4.2.1.74
   (S)-3-Hydroxyhexanoyl-CoA <-> H2O + Trans-Hex-2-enoyl-CoA  (cytosol)
   Genes: AGLDBDBL_00820
   Rhea 30547, 30548; KEGG R04749; MetaNetX MNXR97886

19. 3-hydroxyacyl-CoA dehydrogenase (3-oxooctanoyl-CoA), EC 1.1.1.211, 1.1.1.35
   3-Oxooctanoyl-CoA + H+ + NADH <-> (S)-3-Hydroxyoctanoyl-CoA + NAD+  (cytosol)
   Genes: AGLDBDBL_02753
   Rhea 31195, 31196; KEGG R04745; MetaNetX MNXR100544

20. 3-hydroxyacyl-CoA dehydrogenase (3-oxodecanoyl-CoA), EC 1.1.1.211, 1.1.1.35
   3-Oxodecanoyl-CoA + H+ + NADH <-> (S)-3-Hydroxydecanoyl-CoA + NAD+  (cytosol)
   Genes: AGLDBDBL_02753
   Rhea 31187, 31188; KEGG R04743; MetaNetX MNXR100545

21. 3-hydroxyacyl-CoA dehydratase (3-hydroxydecanoyl-CoA), EC 4.2.1.17, 4.2.1.74
   (S)-3-Hydroxydecanoyl-CoA <-> Trans-Dec-2-enoyl-CoA + H2O  (cytosol)
   Genes: AGLDBDBL_00820
   Rhea 31191, 31192; KEGG R04744; MetaNetX MNXR97889

22. 3-hydroxyacyl-CoA dehydrogenase (3-oxotetradecanoyl-CoA), EC 1.1.1.211, 1.1.1.35
   3-Oxotetradecanoyl-CoA + H+ + NADH <-> (S)-3-Hydroxytetradecanoyl-CoA + NAD+  (cytosol)
   Genes: AGLDBDBL_02753
   Rhea 31167, 31168; KEGG R04739; MetaNetX MNXR100547